# Phospholipid Biosynthesis CL(19:0/18:1(11Z)/19:0/18:1(11Z)) (SMP0659060)

Organism: Pseudomonas aeruginosa
Category: Metabolite Pathway / Metabolic
Propagated by homology from SMP0653755

## Description
Phospholipids are membrane components in E. coli. The major phospholipids of E. coli are phosphatidylethanolamine, phosphatidylglycerol and cardiolipin. All phospholipids contain sn-glycerol-3-phosphate esterified with fatty acids at the sn-1 and sn-2 positions. The reaction starts from a glycerone phosphate (dihydroxyacetone phosphate) produced in glycolysis. The glycerone phosphate is transformed to a sn-glycerol 3-phosphate (glycerol 3 phosphate) by NADPH driven glycerol-3-phosphate dehydrogenase. Sn-glycerol 3-phosphate is transformed to a 1-acyl-sn-glycerol 3-phosphate(1-oleyl-2-lyso-phosphatidate , 1-palmitoylglycerol 3-phosphate , 1-stearoyl-sn-glycerol 3-phosphate). This can be achieve by a sn-glycerol-3-phosphate 1-0-acyltransferase that interacts either with a long-chain acyl-CoA or with an acyl-[acp]. The 1-acyl-sn-glycerol 3-phosphate is transformed into a 1,2-diacyl-sn-glycerol 3-phosphate through a 1-acylglycerol-3-phosphate O-acyltransferase. This compound is then converted into a CPD-diacylglycerol through a CTP (phosphatidate cytididyltransferase. CPD-diacylglycerol can be transformed either to a L-1-phosphatidylserine or a L-1-phosphatidylglycerol-phosphate through a phosphatidylserine synthase or a phosphatidylglycerophosphate synthase respectively. The L-1-phosphatidylserine transforms into L-1-phosphatidylethanolamine through a phosphatidylserine decarboxylase, o the other hand L-1-phosphatidylglycerol-phosphate gets transformed into a L-1-phosphatidyl-glycerol through a phosphatidylglycerophosphatase. These 2 products combines produce a cardiolipin and a ethanolamine. The L-1 phosphatidyl-glycerol can also interact with cardiolipin synthase resulting in a glycerol and a cardiolipin.